One subsystem of Lactobacillus crispatus strain UMNLC3 (Tjmoutinho/Lactobacillus), a genome-scale metabolic model of Lactobacillus crispatus: 3 reactions and 1 gene.
The model file names no subsystems; reactions are grouped by the subsystem or pathway that their identifiers have in BiGG, VMH, KEGG or MetaCyc, so a group may be only a fragment of its pathway.

1. 4-hydroxy-5-phenyltetrahydro-1,3-oxazin-2-one:NAD+ oxidoreductase, EC 1.1.1.1
   NAD + 4-Hydroxy-5-phenyltetrahydro-1,3-oxazin-2-one <-> NADH + H+ + 5-Phenyl-1,3-oxazinane-2,4-dione  (cytosol)
   Genes: 47770__SBML_DOTDSBML_DOT__peg_._73

2. alcophosphamide:NAD+ oxidoreductase, EC 1.1.1.1
   NADH + H+ + Aldophosphamide <-> NAD + Alcophosphamide  (cytosol)
   Genes: 47770__SBML_DOTDSBML_DOT__peg_._73

3. 2-phenyl-1,3-propanediol monocarbamate:NAD+ oxidoreductase, EC 1.1.1.1
   NAD + 2-Phenyl-1,3-propanediol monocarbamate <-> NADH + H+ + 3-Carbamoyl-2-phenylpropionaldehyde  (cytosol)
   Genes: 47770__SBML_DOTDSBML_DOT__peg_._73

Subsystem: Drug metabolism - cytochrome P450